No description (dengxiao01/model_contorl): genome-scale metabolic model of Mycolicibacterium smegmatis MC2 155
File rhea_MYCS2.COBRA-sbml3.xml in the GitHub repository dengxiao01/model_contorl.
Description: No description
Organism: Mycolicibacterium smegmatis (strain ATCC 700084 / mc(2)155) (Mycobacterium smegmatis) (Strain: ATCC 700084 / mc(2)155)
Lineage: Bacteria, Actinobacteria, Corynebacteriales, Mycobacteriaceae, Mycolicibacterium

The model has 335 reactions, 569 metabolites and 278 genes. Metabolites by compartment: generic compartment 1 569.
The model file names no subsystems; reactions are grouped by the subsystem or pathway that their identifiers have in BiGG, VMH, KEGG or MetaCyc, so a group may be only a fragment of its pathway.

Subsystems (reactions, genes):
- Reactions with no subsystem: 139, 113
- Cofactor and Prosthetic Group Biosynthesis: 17, 16
- Cell Envelope Biosynthesis: 11, 10
- Arginine and proline metabolism: 8, 8
- Histidine metabolism: 8, 8
- Tyrosine, Tryptophan, and Phenylalanine Metabolism: 7, 8
- Alternate Carbon Metabolism: 6, 7
- Threonine and Lysine Metabolism: 6, 6
- Nucleotide Salvage Pathway: 6, 6
- Purine and Pyrimidine Biosynthesis: 5, 5
- Pyruvate metabolism: 4, 5
- 8-oxo-(d)GTP detoxification II: 4, 1
- Glycolysis / Gluconeogenesis: 4, 4
- Peptidoglycan biosynthesis: 3, 3
- mycolyl-arabinogalactan-peptidoglycan complex biosynthesis: 3, 3
- heme b biosynthesis IV (Gram-positive bacteria): 3, 2
- L-threitol degradation: 3, 3
- D-threitol degradation: 3, 4
- Phenylalanine metabolism: 3, 2
- Pyrimidine metabolism: 2, 2
- Terpenoid backbone biosynthesis: 2, 2
- Pentose phosphate pathway: 2, 2
- Thiamine metabolism: 2, 2
- ergothioneine biosynthesis I (bacteria): 2, 2
- glycogen biosynthesis III (from alpha-maltose 1-phosphate): 2, 2
- Streptomycin biosynthesis: 2, 2
- Starch and sucrose metabolism: 2, 2
- Sulfur metabolism: 2, 2
- Valine, leucine, and isoleucine metabolism: 2, 2
- factor 420 biosynthesis: 2, 2
- phosphatidylinositol mannoside biosynthesis: 2, 1
- Methionine Metabolism: 2, 2
- Folate Metabolism: 2, 1
- Valine, leucine and isoleucine degradation;Valine, leucine and isoleucine biosynthesis: 2, 1
- ROS Detoxification: 2, 4
- Methane metabolism: 2, 1
- Glutamate metabolism;Nitrogen metabolism: 1, 2
- Glutamate metabolism: 1, 1
- Glutamate metabolism;Glutathione metabolism: 1, 4
- Nitrogen metabolism: 1, 1
- Citric Acid Cycle: 1, 1
- Tetrahydrobiopterin: 1, 1
- UREA CYCLE: 1, 2
- Benzoate degradation: 1, 1
- Glyoxylate and dicarboxylate metabolism: 1, 1
- Lysine biosynthesis: 1, 1
- superpathway of mycolate biosynthesis: 1, 1
- mycothiol biosynthesis: 1, 1
- Propanoate metabolism: 1, 2
- thiamine diphosphate biosynthesis I (E. coli): 1, 1
- Pyruvate metabolism/TCA Reactions: 1, 1
- glucosylglycerate biosynthesis I: 1, 1
- mycobacterial sulfolipid biosynthesis: 1, 1
- propane degradation II: 1, 2
- erythritol degradation II: 1, 1
- chitin biosynthesis: 1, 1
- mannosylglucosylglycerate biosynthesis I: 1, 1
- ethionamide activation: 1, 1
- Glutamate metabolism;Nitrogen metabolism;Arginine and proline metabolism: 1, 1
- PHB byosynthesis: 1, 1
- Aminosugar metabolism: 1, 1
- Cysteine and methionine metabolism: 1, 1
- Nucleotide Metabolism: 1, 1
- Membrane Metabolism: 1, 1
- D-Glutamine and D-glutamate metabolism: 1, 1
- Pentose and glucuronate interconversions: 1, 1
- trehalose biosynthesis III: 1, 1
- Ubiquinone and other terpenoid-quinone biosynthesis: 1, 1
- Amino acid metabolism: Lysine biosynthesis: 1, 1
- Redox Metabolism: 1, 1
- superpathway of adenosylcobalamin salvage from cobinamide I: 1, 1
- Amino sugar and nucleotide sugar metabolism: 1, 1
- Sulfite metabolism: 1, 1
- pyridoxal 5'-phosphate biosynthesis II: 1, 2
- Nucleotide sugar metabolism: 1, 1
- Fatty Acid Degradation: 1, 1
- Biomass and maintenance functions: 1, 2
- One carbon pool by folate: 1, 1
- Amino Acid Metabolism: 1, 1
- factor 420 biosynthesis II (mycobacteria): 1, 1
- Pantothenate and CoA biosynthesis: 1, 1
- Glycine and Serine Metabolism: 1, 1
- NAD Metabolism: 1, 1
- TCA cycle;CO2 fixation: 1, 1
- Arabinogalactan biosynthesis: 1, 1
- Tryptophan metabolism: 1, 1
- Nucleotides: 1, 1
- Cofactor and Prosthetic Group Biosynthesis, Pantothenate and CoA Biosynthesis: 1, 1
- Purine metabolism: 1, 1
- Valine, leucine and isoleucine degradation: 1, 1
- Inositol phosphate metabolism: 1, 1
- Amino acid metabolism: Proline and Arginine metabolism: 1, 1
- Alanine and Aspartate Metabolism: 1, 1
- Porphyrin and chlorophyll metabolism: 1, 1